Alanine and aspartate metabolism in Escherichia coli SWW33
Subsystem of AGORA2 Escherichia coli SWW33, a genome-scale metabolic model of Escherichia coli SWW33, version 2.01. It holds 10 reactions and 13 genes.

reaction | equation | compartment | EC | gene rule | PMID
ALAR: Alanine Racemase | L-alanine ⇌ D-alanine | cytosol | 5.1.1.1 | 1235805.3.918.peg or 1235805.3.3902.peg | -
ALAALA: D-alanine--D-alanine ligase (EC 6.3.2.4) | 2 D-alanine + ATP → ADP + D-Alanyl-D-alanine + proton + hydrogenphosphate | cytosol | 6.3.2.4 | - | -
DAAD: D-Amino acid dehydrogenase | D-alanine + Flavin adenine dinucleotide oxidized + Water → Flavin adenine dinucleotide reduced + Ammonium + Pyruvate | cytosol | 1.4.99.1 | C827_RS17840 | -
ARGSL: Argininosuccinate Lyase | N(omega)-(L-Arginino)succinate ⇌ L-arginine + Fumarate | cytosol | 4.3.2.1 | 1235805.3.4337_26.peg or 1235805.3.882_25.peg | -
ARGSS: Argininosuccinate Synthase | L-aspartate + ATP + L-citrulline → AMP + N(omega)-(L-Arginino)succinate + proton + Diphosphate | cytosol | 6.3.4.5 | 1235805.3.2419_23.peg | -
ASNS1: Asparagine Synthase (Glutamine-Hydrolysing) | L-aspartate + ATP + L-glutamine + Water → AMP + L-asparagine + L-glutamate + proton + Diphosphate | cytosol | 6.3.5.4 | 1235805.3.433_11.peg | -
r0127: L-Asparagine Amidohydrolase / Cyanoamino Acid Metabolism / Nitrogen Metabolism Ec:3.5.1.1 Ec:3.5.1.38 | L-asparagine + Water → L-aspartate + Ammonium | cytosol | 3.5.1.38 | 1235805.3.1420_16.peg or 1235805.3.2724_15.peg | -
ASNS2: asparagine synthetase | L-aspartate + ATP + Ammonium → AMP + L-asparagine + proton + Diphosphate | cytosol | 6.3.1.1 | 1235805.3.3136.peg | -
ASPT: L-aspartase | L-aspartate → Fumarate + Ammonium | cytosol | 4.3.1.1 | C827_RS04110 | -
ASPTA: Aspartate Transaminase | 2-Oxoglutarate + L-aspartate ⇌ L-glutamate + Oxaloacetate | cytosol | 2.6.1.1 | 1235805.3.3038.peg or 1235805.3.685.peg | -